Mucin O-glycan degradation in Marvinbryantia formatexigens (part 2 of 4)
Subsystem of Marvinbryantia_formatexigens_I_52_DSM_14469 (opencobra/cobratoolbox), a genome-scale metabolic model of Marvinbryantia formatexigens. It holds 501 reactions and 22 genes.

109. Alpha-galactosidase, mucin-type O-glycans, extracellular
   released mucin-type O-glycan No 42 + H2O -> released mucin-type O-glycan No 71 + D-Galactose  (extracellular space)
   Genes: 478749.5.peg.581 or 478749.5.peg.674 or 478749.5.peg.681 or 478749.5.peg.684 or 478749.5.peg.1952 or 478749.5.peg.4155

110. Alpha-galactosidase, mucin-type O-glycans, extracellular
   released mucin-type O-glycan No 71 + H2O -> released mucin-type O-glycan No 30 + D-Galactose  (extracellular space)
   Genes: 478749.5.peg.581 or 478749.5.peg.674 or 478749.5.peg.681 or 478749.5.peg.684 or 478749.5.peg.1952 or 478749.5.peg.4155

111. Alpha-galactosidase, mucin-type O-glycans, extracellular
   released mucin-type O-glycan No 56 + H2O -> released mucin-type O-glycan No 55 + D-Galactose  (extracellular space)
   Genes: 478749.5.peg.581 or 478749.5.peg.674 or 478749.5.peg.681 or 478749.5.peg.684 or 478749.5.peg.1952 or 478749.5.peg.4155

112. Alpha-galactosidase, mucin-type O-glycans, extracellular
   mucin-type O-glycan No 107 + H2O -> mucin-type O-glycan No 98 + D-Galactose  (extracellular space)
   Genes: 478749.5.peg.581 or 478749.5.peg.674 or 478749.5.peg.681 or 478749.5.peg.684 or 478749.5.peg.1952 or 478749.5.peg.4155

113. Beta-galactosidase, mucin-type O-glycans, extracellular
   mucin-type O-glycan No 98 + H2O -> mucin-type O-glycan No 32 + D-Galactose  (extracellular space)
   Genes: 478749.5.peg.964 or 478749.5.peg.965 or 478749.5.peg.966 or 478749.5.peg.985 or 478749.5.peg.1691 or 478749.5.peg.1974 or 478749.5.peg.2504 or 478749.5.peg.2766 or 478749.5.peg.2812 or 478749.5.peg.2851 or 478749.5.peg.2871 or 478749.5.peg.3870

114. Beta-N-acetylhexosaminidase, mucin-type O-glycans, extracellular
   mucin-type O-glycan No 32 + H2O -> mucin-type O-glycan No 26 + N-acetyl-D-glucosamine  (extracellular space)
   Genes: 478749.5.peg.279 or 478749.5.peg.1695 or 478749.5.peg.1696

115. Alpha-galactosidase, mucin-type O-glycans, extracellular
   released mucin-type O-glycan No 90 + H2O -> released mucin-type O-glycan No 27 + D-Galactose  (extracellular space)
   Genes: 478749.5.peg.581 or 478749.5.peg.674 or 478749.5.peg.681 or 478749.5.peg.684 or 478749.5.peg.1952 or 478749.5.peg.4155

116. Beta-galactosidase, mucin-type O-glycans, extracellular
   released mucin-type O-glycan No 27 + H2O -> released mucin-type O-glycan No 142 + D-Galactose  (extracellular space)
   Genes: 478749.5.peg.964 or 478749.5.peg.965 or 478749.5.peg.966 or 478749.5.peg.985 or 478749.5.peg.1691 or 478749.5.peg.1974 or 478749.5.peg.2504 or 478749.5.peg.2766 or 478749.5.peg.2812 or 478749.5.peg.2851 or 478749.5.peg.2871 or 478749.5.peg.3870

117. Alpha-galactosidase, mucin-type O-glycans, extracellular
   released mucin-type O-glycan No 92 + H2O -> released mucin-type O-glycan No 28 + D-Galactose  (extracellular space)
   Genes: 478749.5.peg.581 or 478749.5.peg.674 or 478749.5.peg.681 or 478749.5.peg.684 or 478749.5.peg.1952 or 478749.5.peg.4155

118. Alpha-galactosidase, mucin-type O-glycans, extracellular
   released mucin-type O-glycan No 93 + H2O -> released mucin-type O-glycan No 74 + D-Galactose  (extracellular space)
   Genes: 478749.5.peg.581 or 478749.5.peg.674 or 478749.5.peg.681 or 478749.5.peg.684 or 478749.5.peg.1952 or 478749.5.peg.4155

119. Beta-galactosidase, mucin-type O-glycans, extracellular
   released mucin-type O-glycan No 74 + H2O -> released mucin-type O-glycan No 141 + D-Galactose  (extracellular space)
   Genes: 478749.5.peg.964 or 478749.5.peg.965 or 478749.5.peg.966 or 478749.5.peg.985 or 478749.5.peg.1691 or 478749.5.peg.1974 or 478749.5.peg.2504 or 478749.5.peg.2766 or 478749.5.peg.2812 or 478749.5.peg.2851 or 478749.5.peg.2871 or 478749.5.peg.3870

120. Beta-galactosidase, mucin-type O-glycans, extracellular
   released mucin-type O-glycan No 141 + H2O -> released mucin-type O-glycan No 182 + D-Galactose  (extracellular space)
   Genes: 478749.5.peg.964 or 478749.5.peg.965 or 478749.5.peg.966 or 478749.5.peg.985 or 478749.5.peg.1691 or 478749.5.peg.1974 or 478749.5.peg.2504 or 478749.5.peg.2766 or 478749.5.peg.2812 or 478749.5.peg.2851 or 478749.5.peg.2871 or 478749.5.peg.3870

121. Beta-galactosidase, mucin-type O-glycans, extracellular
   released mucin-type O-glycan No 74 + H2O -> released mucin-type O-glycan No 144 + D-Galactose  (extracellular space)
   Genes: 478749.5.peg.964 or 478749.5.peg.965 or 478749.5.peg.966 or 478749.5.peg.985 or 478749.5.peg.1691 or 478749.5.peg.1974 or 478749.5.peg.2504 or 478749.5.peg.2766 or 478749.5.peg.2812 or 478749.5.peg.2851 or 478749.5.peg.2871 or 478749.5.peg.3870

122. Beta-galactosidase, mucin-type O-glycans, extracellular
   released mucin-type O-glycan No 144 + H2O -> released mucin-type O-glycan No 182 + D-Galactose  (extracellular space)
   Genes: 478749.5.peg.964 or 478749.5.peg.965 or 478749.5.peg.966 or 478749.5.peg.985 or 478749.5.peg.1691 or 478749.5.peg.1974 or 478749.5.peg.2504 or 478749.5.peg.2766 or 478749.5.peg.2812 or 478749.5.peg.2851 or 478749.5.peg.2871 or 478749.5.peg.3870

123. Alpha-galactosidase, mucin-type O-glycans, extracellular
   Alpha-1,3-Galactose-N-acetylgalactosamine + H2O -> N-acetyl-D-galactosamine + D-Galactose  (extracellular space)
   Genes: 478749.5.peg.581 or 478749.5.peg.674 or 478749.5.peg.681 or 478749.5.peg.684 or 478749.5.peg.1952 or 478749.5.peg.4155

124. Alpha-galactosidase, mucin-type O-glycans, extracellular
   mucin-type O-glycan No 111 + H2O -> mucin-type O-glycan No 79 + D-Galactose  (extracellular space)
   Genes: 478749.5.peg.581 or 478749.5.peg.674 or 478749.5.peg.681 or 478749.5.peg.684 or 478749.5.peg.1952 or 478749.5.peg.4155

125. Beta-galactosidase, mucin-type O-glycans, extracellular
   mucin-type O-glycan No 79 + H2O -> Core 2 + D-Galactose  (extracellular space)
   Genes: 478749.5.peg.964 or 478749.5.peg.965 or 478749.5.peg.966 or 478749.5.peg.985 or 478749.5.peg.1691 or 478749.5.peg.1974 or 478749.5.peg.2504 or 478749.5.peg.2766 or 478749.5.peg.2812 or 478749.5.peg.2851 or 478749.5.peg.2871 or 478749.5.peg.3870

126. Beta-galactosidase, mucin-type O-glycans, extracellular
   mucin-type O-glycan No 79 + H2O -> mucin-type O-glycan No 148 + D-Galactose  (extracellular space)
   Genes: 478749.5.peg.964 or 478749.5.peg.965 or 478749.5.peg.966 or 478749.5.peg.985 or 478749.5.peg.1691 or 478749.5.peg.1974 or 478749.5.peg.2504 or 478749.5.peg.2766 or 478749.5.peg.2812 or 478749.5.peg.2851 or 478749.5.peg.2871 or 478749.5.peg.3870

127. Beta-galactosidase, mucin-type O-glycans, extracellular
   mucin-type O-glycan No 148 + H2O -> Core 6 + D-Galactose  (extracellular space)
   Genes: 478749.5.peg.964 or 478749.5.peg.965 or 478749.5.peg.966 or 478749.5.peg.985 or 478749.5.peg.1691 or 478749.5.peg.1974 or 478749.5.peg.2504 or 478749.5.peg.2766 or 478749.5.peg.2812 or 478749.5.peg.2851 or 478749.5.peg.2871 or 478749.5.peg.3870

128. Alpha-galactosidase, mucin-type O-glycans, extracellular
   mucin-type O-glycan No 114 + H2O -> mucin-type O-glycan No 97 + D-Galactose  (extracellular space)
   Genes: 478749.5.peg.581 or 478749.5.peg.674 or 478749.5.peg.681 or 478749.5.peg.684 or 478749.5.peg.1952 or 478749.5.peg.4155

129. Alpha-galactosidase, mucin-type O-glycans, extracellular
   mucin-type O-glycan No 97 + H2O -> mucin-type O-glycan No 78 + D-Galactose  (extracellular space)
   Genes: 478749.5.peg.581 or 478749.5.peg.674 or 478749.5.peg.681 or 478749.5.peg.684 or 478749.5.peg.1952 or 478749.5.peg.4155

130. Beta-galactosidase, mucin-type O-glycans, extracellular
   mucin-type O-glycan No 78 + H2O -> Core 2 + D-Galactose  (extracellular space)
   Genes: 478749.5.peg.964 or 478749.5.peg.965 or 478749.5.peg.966 or 478749.5.peg.985 or 478749.5.peg.1691 or 478749.5.peg.1974 or 478749.5.peg.2504 or 478749.5.peg.2766 or 478749.5.peg.2812 or 478749.5.peg.2851 or 478749.5.peg.2871 or 478749.5.peg.3870

131. Beta-galactosidase, mucin-type O-glycans, extracellular
   mucin-type O-glycan No 78 + H2O -> F1alpha + D-Galactose  (extracellular space)
   Genes: 478749.5.peg.964 or 478749.5.peg.965 or 478749.5.peg.966 or 478749.5.peg.985 or 478749.5.peg.1691 or 478749.5.peg.1974 or 478749.5.peg.2504 or 478749.5.peg.2766 or 478749.5.peg.2812 or 478749.5.peg.2851 or 478749.5.peg.2871 or 478749.5.peg.3870

132. Beta-galactosidase, mucin-type O-glycans, extracellular
   mucin-type O-glycan No 97 + H2O -> mucin-type O-glycan No 158 + D-Galactose  (extracellular space)
   Genes: 478749.5.peg.964 or 478749.5.peg.965 or 478749.5.peg.966 or 478749.5.peg.985 or 478749.5.peg.1691 or 478749.5.peg.1974 or 478749.5.peg.2504 or 478749.5.peg.2766 or 478749.5.peg.2812 or 478749.5.peg.2851 or 478749.5.peg.2871 or 478749.5.peg.3870

133. Alpha-galactosidase, mucin-type O-glycans, extracellular
   mucin-type O-glycan No 158 + H2O -> Core 2 + D-Galactose  (extracellular space)
   Genes: 478749.5.peg.581 or 478749.5.peg.674 or 478749.5.peg.681 or 478749.5.peg.684 or 478749.5.peg.1952 or 478749.5.peg.4155

134. Beta-N-acetylhexosaminidase, mucin-type O-glycans, extracellular
   mucin-type O-glycan No 158 + H2O -> mucin-type O-glycan No 196 + N-acetyl-D-glucosamine  (extracellular space)
   Genes: 478749.5.peg.279 or 478749.5.peg.1695 or 478749.5.peg.1696

135. Alpha-galactosidase, mucin-type O-glycans, extracellular
   mucin-type O-glycan No 196 + H2O -> T antigen (core 1) + D-Galactose  (extracellular space)
   Genes: 478749.5.peg.581 or 478749.5.peg.674 or 478749.5.peg.681 or 478749.5.peg.684 or 478749.5.peg.1952 or 478749.5.peg.4155

136. Beta-galactosidase, mucin-type O-glycans, extracellular
   released mucin-type O-glycan No 21 + H2O -> released mucin-type O-glycan No 170 + D-Galactose  (extracellular space)
   Genes: 478749.5.peg.964 or 478749.5.peg.965 or 478749.5.peg.966 or 478749.5.peg.985 or 478749.5.peg.1691 or 478749.5.peg.1974 or 478749.5.peg.2504 or 478749.5.peg.2766 or 478749.5.peg.2812 or 478749.5.peg.2851 or 478749.5.peg.2871 or 478749.5.peg.3870

137. Beta-N-acetylhexosaminidase, mucin-type O-glycans, extracellular
   released mucin-type O-glycan No 170 + H2O -> released mucin-type O-glycan No 194 + N-acetyl-D-glucosamine  (extracellular space)
   Genes: 478749.5.peg.279 or 478749.5.peg.1695 or 478749.5.peg.1696

138. Beta-galactosidase, mucin-type O-glycans, extracellular
   released mucin-type O-glycan No 25 + H2O -> released mucin-type O-glycan No 23 + D-Galactose  (extracellular space)
   Genes: 478749.5.peg.964 or 478749.5.peg.965 or 478749.5.peg.966 or 478749.5.peg.985 or 478749.5.peg.1691 or 478749.5.peg.1974 or 478749.5.peg.2504 or 478749.5.peg.2766 or 478749.5.peg.2812 or 478749.5.peg.2851 or 478749.5.peg.2871 or 478749.5.peg.3870

139. Beta-galactosidase, mucin-type O-glycans, extracellular
   released mucin-type O-glycan No 31 + H2O -> released mucin-type O-glycan No 137 + D-Galactose  (extracellular space)
   Genes: 478749.5.peg.964 or 478749.5.peg.965 or 478749.5.peg.966 or 478749.5.peg.985 or 478749.5.peg.1691 or 478749.5.peg.1974 or 478749.5.peg.2504 or 478749.5.peg.2766 or 478749.5.peg.2812 or 478749.5.peg.2851 or 478749.5.peg.2871 or 478749.5.peg.3870

140. Beta-galactosidase, mucin-type O-glycans, extracellular
   released mucin-type O-glycan No 36 + H2O -> released mucin-type O-glycan No 157 + D-Galactose  (extracellular space)
   Genes: 478749.5.peg.964 or 478749.5.peg.965 or 478749.5.peg.966 or 478749.5.peg.985 or 478749.5.peg.1691 or 478749.5.peg.1974 or 478749.5.peg.2504 or 478749.5.peg.2766 or 478749.5.peg.2812 or 478749.5.peg.2851 or 478749.5.peg.2871 or 478749.5.peg.3870

141. Alpha-galactosidase, mucin-type O-glycans, extracellular
   released mucin-type O-glycan No 157 + H2O -> released mucin-type O-glycan No 145 + D-Galactose  (extracellular space)
   Genes: 478749.5.peg.581 or 478749.5.peg.674 or 478749.5.peg.681 or 478749.5.peg.684 or 478749.5.peg.1952 or 478749.5.peg.4155

142. Beta-galactosidase, mucin-type O-glycans, extracellular
   released mucin-type O-glycan No 45 + H2O -> released mucin-type O-glycan No 39 + D-Galactose  (extracellular space)
   Genes: 478749.5.peg.964 or 478749.5.peg.965 or 478749.5.peg.966 or 478749.5.peg.985 or 478749.5.peg.1691 or 478749.5.peg.1974 or 478749.5.peg.2504 or 478749.5.peg.2766 or 478749.5.peg.2812 or 478749.5.peg.2851 or 478749.5.peg.2871 or 478749.5.peg.3870

143. Beta-N-acetylhexosaminidase, mucin-type O-glycans, extracellular
   released mucin-type O-glycan No 39 + H2O -> N-acetyl-D-glucosamine + Beta-1,3-Galactose-N-acetylgalactosamine  (extracellular space)
   Genes: 478749.5.peg.279 or 478749.5.peg.1695 or 478749.5.peg.1696

144. Beta-galactosidase, mucin-type O-glycans, extracellular
   released mucin-type O-glycan No 65 + H2O -> released mucin-type O-glycan No 178 + D-Galactose  (extracellular space)
   Genes: 478749.5.peg.964 or 478749.5.peg.965 or 478749.5.peg.966 or 478749.5.peg.985 or 478749.5.peg.1691 or 478749.5.peg.1974 or 478749.5.peg.2504 or 478749.5.peg.2766 or 478749.5.peg.2812 or 478749.5.peg.2851 or 478749.5.peg.2871 or 478749.5.peg.3870

145. Beta-N-acetylhexosaminidase, mucin-type O-glycans, extracellular
   released mucin-type O-glycan No 178 + H2O -> released mucin-type O-glycan No 188 + N-acetyl-D-glucosamine  (extracellular space)
   Genes: 478749.5.peg.279 or 478749.5.peg.1695 or 478749.5.peg.1696

146. Sialidase, mucin-type O-glycans, extracellular
   released mucin-type O-glycan No 188 + H2O -> released mucin-type O-glycan No 186 + N-acetylneuraminate  (extracellular space)
   Genes: 478749.5.peg.769

147. Sialidase, mucin-type O-glycans, extracellular
   released mucin-type O-glycan No 186 + H2O -> released mucin-type O-glycan No 189 + N-acetylneuraminate  (extracellular space)
   Genes: 478749.5.peg.769

148. Sialidase, mucin-type O-glycans, extracellular
   released mucin-type O-glycan No 188 + H2O -> released mucin-type O-glycan No 187 + N-acetylneuraminate  (extracellular space)
   Genes: 478749.5.peg.769

149. Sialidase, mucin-type O-glycans, extracellular
   released mucin-type O-glycan No 187 + H2O -> released mucin-type O-glycan No 189 + N-acetylneuraminate  (extracellular space)
   Genes: 478749.5.peg.769

150. Sialidase, mucin-type O-glycans, extracellular
   released mucin-type O-glycan No 178 + H2O -> released mucin-type O-glycan No 164 + N-acetylneuraminate  (extracellular space)
   Genes: 478749.5.peg.769

151. Beta-galactosidase, mucin-type O-glycans, extracellular
   released mucin-type O-glycan No 164 + H2O -> released mucin-type O-glycan No 174 + D-Galactose  (extracellular space)
   Genes: 478749.5.peg.964 or 478749.5.peg.965 or 478749.5.peg.966 or 478749.5.peg.985 or 478749.5.peg.1691 or 478749.5.peg.1974 or 478749.5.peg.2504 or 478749.5.peg.2766 or 478749.5.peg.2812 or 478749.5.peg.2851 or 478749.5.peg.2871 or 478749.5.peg.3870

152. Beta-N-acetylhexosaminidase, mucin-type O-glycans, extracellular
   released mucin-type O-glycan No 174 + H2O -> released mucin-type O-glycan No 151 + N-acetyl-D-glucosamine  (extracellular space)
   Genes: 478749.5.peg.279 or 478749.5.peg.1695 or 478749.5.peg.1696

153. Beta-N-acetylhexosaminidase, mucin-type O-glycans, extracellular
   released mucin-type O-glycan No 151 + H2O -> released mucin-type O-glycan No 3 + N-acetyl-D-glucosamine  (extracellular space)
   Genes: 478749.5.peg.279 or 478749.5.peg.1695 or 478749.5.peg.1696

154. Beta-galactosidase, mucin-type O-glycans, extracellular
   released mucin-type O-glycan No 3 + H2O -> released mucin-type O-glycan No 2 + D-Galactose  (extracellular space)
   Genes: 478749.5.peg.964 or 478749.5.peg.965 or 478749.5.peg.966 or 478749.5.peg.985 or 478749.5.peg.1691 or 478749.5.peg.1974 or 478749.5.peg.2504 or 478749.5.peg.2766 or 478749.5.peg.2812 or 478749.5.peg.2851 or 478749.5.peg.2871 or 478749.5.peg.3870

155. Beta-N-acetylhexosaminidase, mucin-type O-glycans, extracellular
   released mucin-type O-glycan No 2 + H2O -> N-acetyl-D-glucosamine + Alpha-2,6-N-acetylneuraminate-N-acetylgalactosamine  (extracellular space)
   Genes: 478749.5.peg.279 or 478749.5.peg.1695 or 478749.5.peg.1696

156. Sialidase, mucin-type O-glycans, extracellular
   Alpha-2,6-N-acetylneuraminate-N-acetylgalactosamine + H2O -> N-acetyl-D-galactosamine + N-acetylneuraminate  (extracellular space)
   Genes: 478749.5.peg.769

157. Sialidase, mucin-type O-glycans, extracellular
   released mucin-type O-glycan No 2 + H2O -> N-acetylneuraminate + Beta-1,3-N-acetylglucosamine-N-acetylgalactosamine  (extracellular space)
   Genes: 478749.5.peg.769

158. Beta-N-acetylhexosaminidase, mucin-type O-glycans, extracellular
   Beta-1,3-N-acetylglucosamine-N-acetylgalactosamine + H2O -> N-acetyl-D-galactosamine + N-acetyl-D-glucosamine  (extracellular space)
   Genes: 478749.5.peg.279 or 478749.5.peg.1695 or 478749.5.peg.1696

159. Sialidase, mucin-type O-glycans, extracellular
   released mucin-type O-glycan No 3 + H2O -> released mucin-type O-glycan No 12 + N-acetylneuraminate  (extracellular space)
   Genes: 478749.5.peg.769

160. Beta-galactosidase, mucin-type O-glycans, extracellular
   released mucin-type O-glycan No 12 + H2O -> Beta-1,3-N-acetylglucosamine-N-acetylgalactosamine + D-Galactose  (extracellular space)
   Genes: 478749.5.peg.964 or 478749.5.peg.965 or 478749.5.peg.966 or 478749.5.peg.985 or 478749.5.peg.1691 or 478749.5.peg.1974 or 478749.5.peg.2504 or 478749.5.peg.2766 or 478749.5.peg.2812 or 478749.5.peg.2851 or 478749.5.peg.2871 or 478749.5.peg.3870

161. Sialidase, mucin-type O-glycans, extracellular
   released mucin-type O-glycan No 151 + H2O -> released mucin-type O-glycan No 13 + N-acetylneuraminate  (extracellular space)
   Genes: 478749.5.peg.769

162. Beta-N-acetylhexosaminidase, mucin-type O-glycans, extracellular
   released mucin-type O-glycan No 13 + H2O -> released mucin-type O-glycan No 12 + N-acetyl-D-glucosamine  (extracellular space)
   Genes: 478749.5.peg.279 or 478749.5.peg.1695 or 478749.5.peg.1696

163. Beta-N-acetylhexosaminidase, mucin-type O-glycans, extracellular
   released mucin-type O-glycan No 174 + H2O -> released mucin-type O-glycan No 183 + N-acetyl-D-glucosamine  (extracellular space)
   Genes: 478749.5.peg.279 or 478749.5.peg.1695 or 478749.5.peg.1696

164. Beta-N-acetylhexosaminidase, mucin-type O-glycans, extracellular
   released mucin-type O-glycan No 183 + H2O -> released mucin-type O-glycan No 3 + N-acetyl-D-glucosamine  (extracellular space)
   Genes: 478749.5.peg.279 or 478749.5.peg.1695 or 478749.5.peg.1696

165. Sialidase, mucin-type O-glycans, extracellular
   released mucin-type O-glycan No 183 + H2O -> released mucin-type O-glycan No 185 + N-acetylneuraminate  (extracellular space)
   Genes: 478749.5.peg.769

166. Beta-N-acetylhexosaminidase, mucin-type O-glycans, extracellular
   released mucin-type O-glycan No 185 + H2O -> released mucin-type O-glycan No 12 + N-acetyl-D-glucosamine  (extracellular space)
   Genes: 478749.5.peg.279 or 478749.5.peg.1695 or 478749.5.peg.1696

167. Sialidase, mucin-type O-glycans, extracellular
   released mucin-type O-glycan No 174 + H2O -> released mucin-type O-glycan No 175 + N-acetylneuraminate  (extracellular space)
   Genes: 478749.5.peg.769

168. Beta-N-acetylhexosaminidase, mucin-type O-glycans, extracellular
   released mucin-type O-glycan No 175 + H2O -> released mucin-type O-glycan No 13 + N-acetyl-D-glucosamine  (extracellular space)
   Genes: 478749.5.peg.279 or 478749.5.peg.1695 or 478749.5.peg.1696

169. Beta-N-acetylhexosaminidase, mucin-type O-glycans, extracellular
   released mucin-type O-glycan No 175 + H2O -> released mucin-type O-glycan No 185 + N-acetyl-D-glucosamine  (extracellular space)
   Genes: 478749.5.peg.279 or 478749.5.peg.1695 or 478749.5.peg.1696

170. Beta-N-acetylhexosaminidase, mucin-type O-glycans, extracellular
   released mucin-type O-glycan No 164 + H2O -> released mucin-type O-glycan No 186 + N-acetyl-D-glucosamine  (extracellular space)
   Genes: 478749.5.peg.279 or 478749.5.peg.1695 or 478749.5.peg.1696

171. Sialidase, mucin-type O-glycans, extracellular
   released mucin-type O-glycan No 164 + H2O -> released mucin-type O-glycan No 166 + N-acetylneuraminate  (extracellular space)
   Genes: 478749.5.peg.769

172. Beta-galactosidase, mucin-type O-glycans, extracellular
   released mucin-type O-glycan No 166 + H2O -> released mucin-type O-glycan No 175 + D-Galactose  (extracellular space)
   Genes: 478749.5.peg.964 or 478749.5.peg.965 or 478749.5.peg.966 or 478749.5.peg.985 or 478749.5.peg.1691 or 478749.5.peg.1974 or 478749.5.peg.2504 or 478749.5.peg.2766 or 478749.5.peg.2812 or 478749.5.peg.2851 or 478749.5.peg.2871 or 478749.5.peg.3870

173. Beta-N-acetylhexosaminidase, mucin-type O-glycans, extracellular
   released mucin-type O-glycan No 166 + H2O -> released mucin-type O-glycan No 189 + N-acetyl-D-glucosamine  (extracellular space)
   Genes: 478749.5.peg.279 or 478749.5.peg.1695 or 478749.5.peg.1696

174. Sialidase, mucin-type O-glycans, extracellular
   released mucin-type O-glycan No 178 + H2O -> released mucin-type O-glycan No 165 + N-acetylneuraminate  (extracellular space)
   Genes: 478749.5.peg.769

175. Beta-N-acetylhexosaminidase, mucin-type O-glycans, extracellular
   released mucin-type O-glycan No 165 + H2O -> released mucin-type O-glycan No 187 + N-acetyl-D-glucosamine  (extracellular space)
   Genes: 478749.5.peg.279 or 478749.5.peg.1695 or 478749.5.peg.1696

176. Sialidase, mucin-type O-glycans, extracellular
   released mucin-type O-glycan No 165 + H2O -> released mucin-type O-glycan No 166 + N-acetylneuraminate  (extracellular space)
   Genes: 478749.5.peg.769

177. Beta-galactosidase, mucin-type O-glycans, extracellular
   released mucin-type O-glycan No 75 + H2O -> released mucin-type O-glycan No 146 + D-Galactose  (extracellular space)
   Genes: 478749.5.peg.964 or 478749.5.peg.965 or 478749.5.peg.966 or 478749.5.peg.985 or 478749.5.peg.1691 or 478749.5.peg.1974 or 478749.5.peg.2504 or 478749.5.peg.2766 or 478749.5.peg.2812 or 478749.5.peg.2851 or 478749.5.peg.2871 or 478749.5.peg.3870

178. Beta-galactosidase, mucin-type O-glycans, extracellular
   released mucin-type O-glycan No 77 + H2O -> released Core 2 + D-Galactose  (extracellular space)
   Genes: 478749.5.peg.964 or 478749.5.peg.965 or 478749.5.peg.966 or 478749.5.peg.985 or 478749.5.peg.1691 or 478749.5.peg.1974 or 478749.5.peg.2504 or 478749.5.peg.2766 or 478749.5.peg.2812 or 478749.5.peg.2851 or 478749.5.peg.2871 or 478749.5.peg.3870

179. Beta-galactosidase, mucin-type O-glycans, extracellular
   mucin-type O-glycan No 115 + H2O -> mucin-type O-glycan No 173 + D-Galactose  (extracellular space)
   Genes: 478749.5.peg.964 or 478749.5.peg.965 or 478749.5.peg.966 or 478749.5.peg.985 or 478749.5.peg.1691 or 478749.5.peg.1974 or 478749.5.peg.2504 or 478749.5.peg.2766 or 478749.5.peg.2812 or 478749.5.peg.2851 or 478749.5.peg.2871 or 478749.5.peg.3870

180. Alpha-galactosidase, mucin-type O-glycans, extracellular
   mucin-type O-glycan No 173 + H2O -> mucin-type O-glycan No 163 + D-Galactose  (extracellular space)
   Genes: 478749.5.peg.581 or 478749.5.peg.674 or 478749.5.peg.681 or 478749.5.peg.684 or 478749.5.peg.1952 or 478749.5.peg.4155

181. Beta-galactosidase, mucin-type O-glycans, extracellular
   released mucin-type O-glycan No 77 + H2O -> released mucin-type O-glycan No 148 + D-Galactose  (extracellular space)
   Genes: 478749.5.peg.964 or 478749.5.peg.965 or 478749.5.peg.966 or 478749.5.peg.985 or 478749.5.peg.1691 or 478749.5.peg.1974 or 478749.5.peg.2504 or 478749.5.peg.2766 or 478749.5.peg.2812 or 478749.5.peg.2851 or 478749.5.peg.2871 or 478749.5.peg.3870

182. Beta-galactosidase, mucin-type O-glycans, extracellular
   released mucin-type O-glycan No 80 + H2O -> released mucin-type O-glycan No 149 + D-Galactose  (extracellular space)
   Genes: 478749.5.peg.964 or 478749.5.peg.965 or 478749.5.peg.966 or 478749.5.peg.985 or 478749.5.peg.1691 or 478749.5.peg.1974 or 478749.5.peg.2504 or 478749.5.peg.2766 or 478749.5.peg.2812 or 478749.5.peg.2851 or 478749.5.peg.2871 or 478749.5.peg.3870

183. Beta-N-acetylhexosaminidase, mucin-type O-glycans, extracellular
   released mucin-type O-glycan No 149 + H2O -> released mucin-type O-glycan No 143 + N-acetyl-D-glucosamine  (extracellular space)
   Genes: 478749.5.peg.279 or 478749.5.peg.1695 or 478749.5.peg.1696

184. Beta-galactosidase, mucin-type O-glycans, extracellular
   released mucin-type O-glycan No 81 + H2O -> released mucin-type O-glycan No 152 + D-Galactose  (extracellular space)
   Genes: 478749.5.peg.964 or 478749.5.peg.965 or 478749.5.peg.966 or 478749.5.peg.985 or 478749.5.peg.1691 or 478749.5.peg.1974 or 478749.5.peg.2504 or 478749.5.peg.2766 or 478749.5.peg.2812 or 478749.5.peg.2851 or 478749.5.peg.2871 or 478749.5.peg.3870

185. Beta-N-acetylhexosaminidase, mucin-type O-glycans, extracellular
   released mucin-type O-glycan No 152 + H2O -> released mucin-type O-glycan No 10 + N-acetyl-D-glucosamine  (extracellular space)
   Genes: 478749.5.peg.279 or 478749.5.peg.1695 or 478749.5.peg.1696

186. Sialidase, mucin-type O-glycans, extracellular
   released mucin-type O-glycan No 10 + H2O -> released mucin-type O-glycan No 3 + N-acetylneuraminate  (extracellular space)
   Genes: 478749.5.peg.769

187. Sialidase, mucin-type O-glycans, extracellular
   released mucin-type O-glycan No 10 + H2O -> released mucin-type O-glycan No 116 + N-acetylneuraminate  (extracellular space)
   Genes: 478749.5.peg.769

188. Sialidase, mucin-type O-glycans, extracellular
   released mucin-type O-glycan No 116 + H2O -> released mucin-type O-glycan No 12 + N-acetylneuraminate  (extracellular space)
   Genes: 478749.5.peg.769

189. Sialidase, mucin-type O-glycans, extracellular
   released mucin-type O-glycan No 152 + H2O -> released mucin-type O-glycan No 150 + N-acetylneuraminate  (extracellular space)
   Genes: 478749.5.peg.769

190. Beta-N-acetylhexosaminidase, mucin-type O-glycans, extracellular
   released mucin-type O-glycan No 150 + H2O -> released mucin-type O-glycan No 116 + N-acetyl-D-glucosamine  (extracellular space)
   Genes: 478749.5.peg.279 or 478749.5.peg.1695 or 478749.5.peg.1696

191. Sialidase, mucin-type O-glycans, extracellular
   released mucin-type O-glycan No 150 + H2O -> released mucin-type O-glycan No 13 + N-acetylneuraminate  (extracellular space)
   Genes: 478749.5.peg.769

192. Sialidase, mucin-type O-glycans, extracellular
   released mucin-type O-glycan No 152 + H2O -> released mucin-type O-glycan No 151 + N-acetylneuraminate  (extracellular space)
   Genes: 478749.5.peg.769

193. Beta-galactosidase, mucin-type O-glycans, extracellular
   released mucin-type O-glycan No 82 + H2O -> released mucin-type O-glycan No 153 + D-Galactose  (extracellular space)
   Genes: 478749.5.peg.964 or 478749.5.peg.965 or 478749.5.peg.966 or 478749.5.peg.985 or 478749.5.peg.1691 or 478749.5.peg.1974 or 478749.5.peg.2504 or 478749.5.peg.2766 or 478749.5.peg.2812 or 478749.5.peg.2851 or 478749.5.peg.2871 or 478749.5.peg.3870

194. Beta-galactosidase, mucin-type O-glycans, extracellular
   released mucin-type O-glycan No 85 + H2O -> released mucin-type O-glycan No 155 + D-Galactose  (extracellular space)
   Genes: 478749.5.peg.964 or 478749.5.peg.965 or 478749.5.peg.966 or 478749.5.peg.985 or 478749.5.peg.1691 or 478749.5.peg.1974 or 478749.5.peg.2504 or 478749.5.peg.2766 or 478749.5.peg.2812 or 478749.5.peg.2851 or 478749.5.peg.2871 or 478749.5.peg.3870

195. Beta-galactosidase, mucin-type O-glycans, extracellular
   released mucin-type O-glycan No 90 + H2O -> released mucin-type O-glycan No 138 + D-Galactose  (extracellular space)
   Genes: 478749.5.peg.964 or 478749.5.peg.965 or 478749.5.peg.966 or 478749.5.peg.985 or 478749.5.peg.1691 or 478749.5.peg.1974 or 478749.5.peg.2504 or 478749.5.peg.2766 or 478749.5.peg.2812 or 478749.5.peg.2851 or 478749.5.peg.2871 or 478749.5.peg.3870

196. Alpha-galactosidase, mucin-type O-glycans, extracellular
   released mucin-type O-glycan No 138 + H2O -> released mucin-type O-glycan No 142 + D-Galactose  (extracellular space)
   Genes: 478749.5.peg.581 or 478749.5.peg.674 or 478749.5.peg.681 or 478749.5.peg.684 or 478749.5.peg.1952 or 478749.5.peg.4155

197. Beta-galactosidase, mucin-type O-glycans, extracellular
   released mucin-type O-glycan No 93 + H2O -> released mucin-type O-glycan No 140 + D-Galactose  (extracellular space)
   Genes: 478749.5.peg.964 or 478749.5.peg.965 or 478749.5.peg.966 or 478749.5.peg.985 or 478749.5.peg.1691 or 478749.5.peg.1974 or 478749.5.peg.2504 or 478749.5.peg.2766 or 478749.5.peg.2812 or 478749.5.peg.2851 or 478749.5.peg.2871 or 478749.5.peg.3870

198. Alpha-galactosidase, mucin-type O-glycans, extracellular
   released mucin-type O-glycan No 140 + H2O -> released mucin-type O-glycan No 141 + D-Galactose  (extracellular space)
   Genes: 478749.5.peg.581 or 478749.5.peg.674 or 478749.5.peg.681 or 478749.5.peg.684 or 478749.5.peg.1952 or 478749.5.peg.4155

199. Beta-galactosidase, mucin-type O-glycans, extracellular
   mucin-type O-glycan No 21 + H2O -> mucin-type O-glycan No 170 + D-Galactose  (extracellular space)
   Genes: 478749.5.peg.964 or 478749.5.peg.965 or 478749.5.peg.966 or 478749.5.peg.985 or 478749.5.peg.1691 or 478749.5.peg.1974 or 478749.5.peg.2504 or 478749.5.peg.2766 or 478749.5.peg.2812 or 478749.5.peg.2851 or 478749.5.peg.2871 or 478749.5.peg.3870

200. Beta-N-acetylhexosaminidase, mucin-type O-glycans, extracellular
   mucin-type O-glycan No 170 + H2O -> mucin-type O-glycan No 194 + N-acetyl-D-glucosamine  (extracellular space)
   Genes: 478749.5.peg.279 or 478749.5.peg.1695 or 478749.5.peg.1696

201. Beta-galactosidase, mucin-type O-glycans, extracellular
   mucin-type O-glycan No 25 + H2O -> mucin-type O-glycan No 23 + D-Galactose  (extracellular space)
   Genes: 478749.5.peg.964 or 478749.5.peg.965 or 478749.5.peg.966 or 478749.5.peg.985 or 478749.5.peg.1691 or 478749.5.peg.1974 or 478749.5.peg.2504 or 478749.5.peg.2766 or 478749.5.peg.2812 or 478749.5.peg.2851 or 478749.5.peg.2871 or 478749.5.peg.3870

202. Beta-galactosidase, mucin-type O-glycans, extracellular
   mucin-type O-glycan No 31 + H2O -> mucin-type O-glycan No 137 + D-Galactose  (extracellular space)
   Genes: 478749.5.peg.964 or 478749.5.peg.965 or 478749.5.peg.966 or 478749.5.peg.985 or 478749.5.peg.1691 or 478749.5.peg.1974 or 478749.5.peg.2504 or 478749.5.peg.2766 or 478749.5.peg.2812 or 478749.5.peg.2851 or 478749.5.peg.2871 or 478749.5.peg.3870

203. Beta-galactosidase, mucin-type O-glycans, extracellular
   mucin-type O-glycan No 36 + H2O -> mucin-type O-glycan No 157 + D-Galactose  (extracellular space)
   Genes: 478749.5.peg.964 or 478749.5.peg.965 or 478749.5.peg.966 or 478749.5.peg.985 or 478749.5.peg.1691 or 478749.5.peg.1974 or 478749.5.peg.2504 or 478749.5.peg.2766 or 478749.5.peg.2812 or 478749.5.peg.2851 or 478749.5.peg.2871 or 478749.5.peg.3870

204. Alpha-galactosidase, mucin-type O-glycans, extracellular
   mucin-type O-glycan No 157 + H2O -> mucin-type O-glycan No 145 + D-Galactose  (extracellular space)
   Genes: 478749.5.peg.581 or 478749.5.peg.674 or 478749.5.peg.681 or 478749.5.peg.684 or 478749.5.peg.1952 or 478749.5.peg.4155

205. Beta-galactosidase, mucin-type O-glycans, extracellular
   mucin-type O-glycan No 45 + H2O -> mucin-type O-glycan No 39 + D-Galactose  (extracellular space)
   Genes: 478749.5.peg.964 or 478749.5.peg.965 or 478749.5.peg.966 or 478749.5.peg.985 or 478749.5.peg.1691 or 478749.5.peg.1974 or 478749.5.peg.2504 or 478749.5.peg.2766 or 478749.5.peg.2812 or 478749.5.peg.2851 or 478749.5.peg.2871 or 478749.5.peg.3870

206. Beta-N-acetylhexosaminidase, mucin-type O-glycans, extracellular
   mucin-type O-glycan No 39 + H2O -> T antigen (core 1) + N-acetyl-D-glucosamine  (extracellular space)
   Genes: 478749.5.peg.279 or 478749.5.peg.1695 or 478749.5.peg.1696

207. Beta-galactosidase, mucin-type O-glycans, extracellular
   mucin-type O-glycan No 48 + H2O -> D-Galactose + sialyl-Tn antigen  (extracellular space)
   Genes: 478749.5.peg.964 or 478749.5.peg.965 or 478749.5.peg.966 or 478749.5.peg.985 or 478749.5.peg.1691 or 478749.5.peg.1974 or 478749.5.peg.2504 or 478749.5.peg.2766 or 478749.5.peg.2812 or 478749.5.peg.2851 or 478749.5.peg.2871 or 478749.5.peg.3870

208. Beta-galactosidase, mucin-type O-glycans, extracellular
   mucin-type O-glycan No 65 + H2O -> mucin-type O-glycan No 178 + D-Galactose  (extracellular space)
   Genes: 478749.5.peg.964 or 478749.5.peg.965 or 478749.5.peg.966 or 478749.5.peg.985 or 478749.5.peg.1691 or 478749.5.peg.1974 or 478749.5.peg.2504 or 478749.5.peg.2766 or 478749.5.peg.2812 or 478749.5.peg.2851 or 478749.5.peg.2871 or 478749.5.peg.3870

209. Beta-N-acetylhexosaminidase, mucin-type O-glycans, extracellular
   mucin-type O-glycan No 178 + H2O -> mucin-type O-glycan No 188 + N-acetyl-D-glucosamine  (extracellular space)
   Genes: 478749.5.peg.279 or 478749.5.peg.1695 or 478749.5.peg.1696

210. Sialidase, mucin-type O-glycans, extracellular
   mucin-type O-glycan No 188 + H2O -> mucin-type O-glycan No 186 + N-acetylneuraminate  (extracellular space)
   Genes: 478749.5.peg.769

211. Sialidase, mucin-type O-glycans, extracellular
   mucin-type O-glycan No 186 + H2O -> mucin-type O-glycan No 189 + N-acetylneuraminate  (extracellular space)
   Genes: 478749.5.peg.769

212. Sialidase, mucin-type O-glycans, extracellular
   mucin-type O-glycan No 188 + H2O -> mucin-type O-glycan No 187 + N-acetylneuraminate  (extracellular space)
   Genes: 478749.5.peg.769

213. Sialidase, mucin-type O-glycans, extracellular
   mucin-type O-glycan No 187 + H2O -> mucin-type O-glycan No 189 + N-acetylneuraminate  (extracellular space)
   Genes: 478749.5.peg.769

214. Sialidase, mucin-type O-glycans, extracellular
   mucin-type O-glycan No 178 + H2O -> mucin-type O-glycan No 164 + N-acetylneuraminate  (extracellular space)
   Genes: 478749.5.peg.769

215. Beta-galactosidase, mucin-type O-glycans, extracellular
   mucin-type O-glycan No 164 + H2O -> mucin-type O-glycan No 174 + D-Galactose  (extracellular space)
   Genes: 478749.5.peg.964 or 478749.5.peg.965 or 478749.5.peg.966 or 478749.5.peg.985 or 478749.5.peg.1691 or 478749.5.peg.1974 or 478749.5.peg.2504 or 478749.5.peg.2766 or 478749.5.peg.2812 or 478749.5.peg.2851 or 478749.5.peg.2871 or 478749.5.peg.3870

216. Beta-N-acetylhexosaminidase, mucin-type O-glycans, extracellular
   mucin-type O-glycan No 174 + H2O -> mucin-type O-glycan No 151 + N-acetyl-D-glucosamine  (extracellular space)
   Genes: 478749.5.peg.279 or 478749.5.peg.1695 or 478749.5.peg.1696

217. Beta-N-acetylhexosaminidase, mucin-type O-glycans, extracellular
   mucin-type O-glycan No 151 + H2O -> mucin-type O-glycan No 3 + N-acetyl-D-glucosamine  (extracellular space)
   Genes: 478749.5.peg.279 or 478749.5.peg.1695 or 478749.5.peg.1696

218. Beta-galactosidase, mucin-type O-glycans, extracellular
   mucin-type O-glycan No 3 + H2O -> mucin-type O-glycan No 2 + D-Galactose  (extracellular space)
   Genes: 478749.5.peg.964 or 478749.5.peg.965 or 478749.5.peg.966 or 478749.5.peg.985 or 478749.5.peg.1691 or 478749.5.peg.1974 or 478749.5.peg.2504 or 478749.5.peg.2766 or 478749.5.peg.2812 or 478749.5.peg.2851 or 478749.5.peg.2871 or 478749.5.peg.3870

219. Beta-N-acetylhexosaminidase, mucin-type O-glycans, extracellular
   mucin-type O-glycan No 2 + H2O -> N-acetyl-D-glucosamine + sialyl-Tn antigen  (extracellular space)
   Genes: 478749.5.peg.279 or 478749.5.peg.1695 or 478749.5.peg.1696

220. Sialidase, mucin-type O-glycans, extracellular
   mucin-type O-glycan No 2 + H2O -> N-acetylneuraminate + Core 3  (extracellular space)
   Genes: 478749.5.peg.769

221. Sialidase, mucin-type O-glycans, extracellular
   mucin-type O-glycan No 3 + H2O -> mucin-type O-glycan No 12 + N-acetylneuraminate  (extracellular space)
   Genes: 478749.5.peg.769

222. Beta-galactosidase, mucin-type O-glycans, extracellular
   mucin-type O-glycan No 12 + H2O -> Core 3 + D-Galactose  (extracellular space)
   Genes: 478749.5.peg.964 or 478749.5.peg.965 or 478749.5.peg.966 or 478749.5.peg.985 or 478749.5.peg.1691 or 478749.5.peg.1974 or 478749.5.peg.2504 or 478749.5.peg.2766 or 478749.5.peg.2812 or 478749.5.peg.2851 or 478749.5.peg.2871 or 478749.5.peg.3870

223. Sialidase, mucin-type O-glycans, extracellular
   mucin-type O-glycan No 151 + H2O -> mucin-type O-glycan No 13 + N-acetylneuraminate  (extracellular space)
   Genes: 478749.5.peg.769

224. Beta-N-acetylhexosaminidase, mucin-type O-glycans, extracellular
   mucin-type O-glycan No 13 + H2O -> mucin-type O-glycan No 12 + N-acetyl-D-glucosamine  (extracellular space)
   Genes: 478749.5.peg.279 or 478749.5.peg.1695 or 478749.5.peg.1696

225. Beta-N-acetylhexosaminidase, mucin-type O-glycans, extracellular
   mucin-type O-glycan No 174 + H2O -> mucin-type O-glycan No 183 + N-acetyl-D-glucosamine  (extracellular space)
   Genes: 478749.5.peg.279 or 478749.5.peg.1695 or 478749.5.peg.1696

226. Beta-N-acetylhexosaminidase, mucin-type O-glycans, extracellular
   mucin-type O-glycan No 183 + H2O -> mucin-type O-glycan No 3 + N-acetyl-D-glucosamine  (extracellular space)
   Genes: 478749.5.peg.279 or 478749.5.peg.1695 or 478749.5.peg.1696